One subsystem of Gut microbiome atlas model msp_0392, a genome-scale metabolic model of Firmicutes bacterium CAG:238 (metagenomic species pangenome msp_0392): 6 reactions.
The model file names no subsystems; reactions are grouped by the subsystem or pathway that their identifiers have in BiGG, VMH, KEGG or MetaCyc, so a group may be only a fragment of its pathway.

1. Acetyl-CoA:acetyl-CoA C-acetyltransferase, EC 2.3.1.16, 2.3.1.9
   CoA + Acetoacetyl-CoA → 2 Acetyl-CoA  (cytosol)

2. (S)-3-Hydroxybutanoyl-CoA hydro-lyase, EC 4.2.1.17
   (S)-3-Hydroxybutyryl-CoA ⇌ H2O + Crotonyl-CoA  (cytosol)

3. Butanoyl-CoA:oxygen 2-oxidoreductase, EC 1.3.3.6, 1.3.99.2, 1.3.99.3, 1.3.99.-
   Crotonyl-CoA + FADH2 → FAD + Butyryl-CoA  (cytosol)

4. Hexanoyl-CoA:(acceptor) 2,3-oxidoreductase, EC 1.3.3.6, 1.3.99.2, 1.3.99.3, 1.3.99.13, 1.3.99.-
   FADH2 + (2E)-Hexenoyl-CoA → FAD + Hexanoyl-CoA  (cytosol)

5. primary_alcohol:NAD+ oxidoreductase, EC 1.1.1.1, 1.1.1.71
   NADH + H+ + RCHO → NAD + 1-Alcohol  (cytosol)

6. Rubredoxin:NAD+ oxidoreductase, EC 1.18.1.1, 1.18.1.4
   NAD + Reduced rubredoxin ⇌ NADH + H+ + Oxidized rubredoxin  (cytosol)

Subsystem: Fatty Acid Degradation